AGORA2 Lactobacillus gasseri K7: Transport, extracellular (part 2 of 3)
Organism: Lactobacillus gasseri K7
463 reactions and 118 genes.
Reactions are grouped by the subsystem they have in other AGORA2 strains.

156. M-diaminopimelic acid ABC transport
   meso-2,6-Diaminoheptanedioate [extracellular] + ATP [cytoplasm] + H2O [cytoplasm] => meso-2,6-Diaminoheptanedioate [cytoplasm] + ADP [cytoplasm] + H+ [cytoplasm] + phosphate [cytoplasm]

157. Glucuronate transport in via proton symport Diclofenac Acyl Glucuronide
   Diclofenac Acyl Glucuronide [extracellular] + H+ [extracellular] => Diclofenac Acyl Glucuronide [cytoplasm] + H+ [cytoplasm]

158. beta-glucuronidase reaction product export Diclofenac
   Diclofenac [cytoplasm] => Diclofenac [extracellular]

159. Glucuronate transport in via proton symport Di-N-Desethylamiodarone Glucuronide Conjugate (DDEA_Glc)
   Di-N-Desethylamiodarone Glucuronide Conjugate (DDEA_Glc) [extracellular] + H+ [extracellular] => Di-N-Desethylamiodarone Glucuronide Conjugate (DDEA_Glc) [cytoplasm] + H+ [cytoplasm]

160. beta-glucuronidase reaction product export Di-N-Desethylamiodarone (DDEA)
   Di-N-Desethylamiodarone (DDEA) [cytoplasm] => Di-N-Desethylamiodarone (DDEA) [extracellular]

161. Glucuronate transport in via proton symport Desmethylastemozole Glucuronide
   Desmethylastemozole Glucuronide [extracellular] + H+ [extracellular] => Desmethylastemozole Glucuronide [cytoplasm] + H+ [cytoplasm]

162. beta-glucuronidase reaction product export Desmethylastemizole
   Desmethylastemizole [cytoplasm] => Desmethylastemizole [extracellular]

163. Dextrin uptake via ABC transporter
   ATP [cytoplasm] + Dextrin [extracellular] + H2O [cytoplasm] => ADP [cytoplasm] + Dextrin [cytoplasm] + H+ [cytoplasm] + phosphate [cytoplasm]

164. Glucuronate transport in via proton symport Digoxin 16-Glucuronide
   Digoxin 16-Glucuronide [extracellular] + H+ [extracellular] => Digoxin 16-Glucuronide [cytoplasm] + H+ [cytoplasm]

165. beta-glucuronidase reaction product export Digoxin
   Digoxin [cytoplasm] => Digoxin [extracellular]

166. Glucuronate transport in via proton symport Deleobuvir Glucuronide
   Deleobuvir Glucuronide [extracellular] + H+ [extracellular] => Deleobuvir Glucuronide [cytoplasm] + H+ [cytoplasm]

167. beta-glucuronidase reaction product export Deleobuvir
   Deleobuvir [cytoplasm] => Deleobuvir [extracellular]

168. beta-glucuronidase reaction product export 5-O-Desmethyl Donepezil
   5-O-Desmethyl Donepezil [cytoplasm] => 5-O-Desmethyl Donepezil [extracellular]

169. beta-glucuronidase reaction product export 6-O-Desmethyldonepezil
   6-O-Desmethyldonepezil [cytoplasm] => 6-O-Desmethyldonepezil [extracellular]

170. Glucuronate transport in via proton symport Donepezil Metabolite M11
   Donepezil Metabolite M11 [extracellular] + H+ [extracellular] => Donepezil Metabolite M11 [cytoplasm] + H+ [cytoplasm]

171. Glucuronate transport in via proton symport Donepezil Metabolite M12
   Donepezil Metabolite M12 [extracellular] + H+ [extracellular] => Donepezil Metabolite M12 [cytoplasm] + H+ [cytoplasm]

172. Glucuronate transport in via proton symport Donepezil Metabolite M13
   Donepezil Metabolite M13 [extracellular] + H+ [extracellular] => Donepezil Metabolite M13 [cytoplasm] + H+ [cytoplasm]

173. Glucuronate transport in via proton symport Donepezil Metabolite M14
   Donepezil Metabolite M14 [extracellular] + H+ [extracellular] => Donepezil Metabolite M14 [cytoplasm] + H+ [cytoplasm]

174. beta-glucuronidase reaction product export Donepezil Metabolite M9
   Donepezil Metabolite M9 [cytoplasm] => Donepezil Metabolite M9 [extracellular]

175. Glucuronate transport in via proton symport Etravarine Dihydroxylated Glucuronide
   Etravarine Dihydroxylated Glucuronide [extracellular] + H+ [extracellular] => Etravarine Dihydroxylated Glucuronide [cytoplasm] + H+ [cytoplasm]

176. beta-glucuronidase reaction product export Etravarine Dihydroxylated (M4  M5  M6)
   Etravarine Dihydroxylated (M4, M5, M6) [cytoplasm] => Etravarine Dihydroxylated (M4, M5, M6) [extracellular]

177. Glucuronate transport in via proton symport Dihydroxyvoriconazole Glucuronide
   Dihydroxyvoriconazole Glucuronide [extracellular] + H+ [extracellular] => Dihydroxyvoriconazole Glucuronide [cytoplasm] + H+ [cytoplasm]

178. beta-glucuronidase reaction product export Dihydroxyvoriconazole
   Dihydroxyvoriconazole [cytoplasm] => Dihydroxyvoriconazole [extracellular]

179. d_Serine transport via proton symport
   H+ [extracellular] + D-serine [extracellular] <=> H+ [cytoplasm] + D-serine [cytoplasm]
   Genes: LK7_RS01065 or LK7_RS09520

180. Glucuronate transport in via proton symport Dextrorphan O-Glucuronide
   Dextrorphan O-Glucuronide [extracellular] + H+ [extracellular] => Dextrorphan O-Glucuronide [cytoplasm] + H+ [cytoplasm]

181. beta-glucuronidase reaction product export Dextrorphan
   Dextrorphan [cytoplasm] => Dextrorphan [extracellular]

182. D-Lactate Transport via Proton Symport
   H+ [extracellular] + D-lactate [extracellular] <=> H+ [cytoplasm] + D-lactate [cytoplasm]

183. Glucuronate transport in via proton symport Efavirenz Glucuronide
   Efavirenz Glucuronide [extracellular] + H+ [extracellular] => Efavirenz Glucuronide [cytoplasm] + H+ [cytoplasm]

184. beta-glucuronidase reaction product export Efavirenz
   Efavirenz [cytoplasm] => Efavirenz [extracellular]

185. Glucuronate transport in via proton symport Eltrombopag Glucuronide (M2)
   Eltrombopag Glucuronide (M2) [extracellular] + H+ [extracellular] => Eltrombopag Glucuronide (M2) [cytoplasm] + H+ [cytoplasm]

186. Glucuronate transport in via proton symport Eltrombopag M3 (Glucuronide Conjugate)
   Eltrombopag M3 (Glucuronide Conjugate) [extracellular] + H+ [extracellular] => Eltrombopag M3 (Glucuronide Conjugate) [cytoplasm] + H+ [cytoplasm]

187. Glucuronate transport in via proton symport Eltrombopag M4 (Glucuronide Conjugate)
   Eltrombopag M4 (Glucuronide Conjugate) [extracellular] + H+ [extracellular] => Eltrombopag M4 (Glucuronide Conjugate) [cytoplasm] + H+ [cytoplasm]

188. beta-glucuronidase reaction product export Eltrombopag
   Eltrombopag [cytoplasm] => Eltrombopag [extracellular]

189. beta-glucuronidase reaction product export estradiol
   Estradiol c [cytoplasm] => Estradiol c [extracellular]

190. beta-glucuronidase reaction product export estriol
   Estriol c [cytoplasm] => Estriol c [extracellular]

191. beta-glucuronidase reaction product export estrone
   Estrone cytosol [cytoplasm] => Estrone cytosol [extracellular]

192. ethanol reversible transport via proton symport
   Ethanol [extracellular] + H+ [extracellular] <=> Ethanol [cytoplasm] + H+ [cytoplasm]

193. Glucuronate transport in via proton symport Ezetimibe Glucuronide
   Ezetimibe Glucuronide [extracellular] + H+ [extracellular] => Ezetimibe Glucuronide [cytoplasm] + H+ [cytoplasm]

194. beta-glucuronidase reaction product export Ezetimibe
   Ezetimibe [cytoplasm] => Ezetimibe [extracellular]

195. iron (III) transport via ABC system, EC 3.6.3.30
   ATP [cytoplasm] + Fe3+ [extracellular] + H2O [cytoplasm] => ADP [cytoplasm] + Fe3+ [cytoplasm] + H+ [cytoplasm] + phosphate [cytoplasm]

196. formate transport via diffusion
   Formate [extracellular] <=> Formate [cytoplasm]

197. D-fructose transport via PEP:Pyr PTS
   D-Fructose [extracellular] + Phosphoenolpyruvate [cytoplasm] => D-Fructose 1-phosphate [cytoplasm] + Pyruvate [cytoplasm]
   Genes: LK7_RS07110 and unknown gene and LK7_RS08610 and LK7_RS07110 and LK7_RS07110

198. Glucuronate transport in via proton symport fluvstatin-glucuronide
   fluvstatin-glucuronide [extracellular] + H+ [extracellular] => fluvstatin-glucuronide [cytoplasm] + H+ [cytoplasm]

199. Glucuronate transport in via proton symport des-isopropyl-dihydro-fluvastatin-tetranor-glucuronide
   des-isopropyl-dihydro-fluvastatin-tetranor-glucuronide [extracellular] + H+ [extracellular] => des-isopropyl-dihydro-fluvastatin-tetranor-glucuronide [cytoplasm] + H+ [cytoplasm]

200. beta-glucuronidase reaction product export des-isopropyl-dihydro-fluvastatin-tetranor
   des-isopropyl-dihydro-fluvastatin-tetranor [cytoplasm] => des-isopropyl-dihydro-fluvastatin-tetranor [extracellular]

201. beta-glucuronidase reaction product export fluvastatin
   fluvastatin [cytoplasm] => fluvastatin [extracellular]

202. Galactitol transport via PEP:Pyr PTS
   galactitol [extracellular] + Phosphoenolpyruvate [cytoplasm] => Galactitol 1-phosphate [cytoplasm] + Pyruvate [cytoplasm]
   Genes: unknown gene and (LK7_RS00155 or LK7_RS00160) and unknown genes and LK7_RS08610

203. D-galactose transport via ABC system, EC 3.6.3.17
   ATP [cytoplasm] + D-Galactose [extracellular] + H2O [cytoplasm] => ADP [cytoplasm] + D-Galactose [cytoplasm] + H+ [cytoplasm] + phosphate [cytoplasm]

204. D-glucosamine transport via PEP:Pyr PTS
   D-Glucosamine [extracellular] + Phosphoenolpyruvate [cytoplasm] => D-Glucosamine 6-phosphate [cytoplasm] + Pyruvate [cytoplasm]
   Genes: unknown gene and LK7_RS08610

205. Glucuronate transport in via proton symport glucuronide-conjugate of 3-methoxy-acetaminophen
   glucuronide-conjugate of 3-methoxy-acetaminophen [extracellular] + H+ [extracellular] => glucuronide-conjugate of 3-methoxy-acetaminophen [cytoplasm] + H+ [cytoplasm]

206. glucuronate transport in via proton symport
   D-glucuronate [extracellular] + H+ [extracellular] <=> D-glucuronate [cytoplasm] + H+ [cytoplasm]

207. D-glucose transport via ABC system, EC 3.6.3.17
   ATP [cytoplasm] + D-glucose [extracellular] + H2O [cytoplasm] => ADP [cytoplasm] + D-glucose [cytoplasm] + H+ [cytoplasm] + phosphate [cytoplasm]
   Genes: LK7_RS01660

208. D-glucose transport via PEP:Pyr PTS
   D-glucose [extracellular] + Phosphoenolpyruvate [cytoplasm] => D-Glucose 6-phosphate [cytoplasm] + Pyruvate [cytoplasm]
   Genes: unknown genes and LK7_RS08610

209. Glucuronate transport in via proton symport Galantamine Glucuronide
   Galantamine Glucuronide [extracellular] + H+ [extracellular] => Galantamine Glucuronide [cytoplasm] + H+ [cytoplasm]

210. beta-glucuronidase reaction product export Galantamine
   Galantamine [cytoplasm] => Galantamine [extracellular]

211. L-glutamate transport via proton symport, reversible
   L-glutamate [extracellular] + H+ [extracellular] <=> L-glutamate [cytoplasm] + H+ [cytoplasm]

212. Glycyl-L-asparagine transport via ABC system
   ATP [cytoplasm] + Glycyl-L-asparagine [extracellular] + H2O [cytoplasm] => ADP [cytoplasm] + Glycyl-L-asparagine [cytoplasm] + H+ [cytoplasm] + phosphate [cytoplasm]
   Genes: LK7_RS04480 or LK7_RS04490 or LK7_RS04475 or LK7_RS04500 or LK7_RS06805 or LK7_RS04245

213. Glycyl-L-aspartate transport via ABC system
   ATP [cytoplasm] + Glycyl-L-aspartate [extracellular] + H2O [cytoplasm] => ADP [cytoplasm] + Glycyl-L-aspartate [cytoplasm] + H+ [cytoplasm] + phosphate [cytoplasm]
   Genes: LK7_RS04480 or LK7_RS04490 or LK7_RS04475 or LK7_RS04500 or LK7_RS06805 or LK7_RS04245

214. Glycine betaine transport via ABC system
   ATP [cytoplasm] + glycine betaine [extracellular] + H2O [cytoplasm] => ADP [cytoplasm] + glycine betaine [cytoplasm] + H+ [cytoplasm] + phosphate [cytoplasm]
   Genes: LK7_RS03525 or LK7_RS03530

215. sn-Glycerol 3-phosphate transport via ABC system, EC 3.6.3.20
   ATP [cytoplasm] + Glycerol 3-phosphate [extracellular] + H2O [cytoplasm] => ADP [cytoplasm] + Glycerol 3-phosphate [cytoplasm] + H+ [cytoplasm] + phosphate [cytoplasm]
   Genes: LK7_RS06640 or LK7_RS00225 or LK7_RS06650

216. Gly-Cys ABC transporter
   ATP [cytoplasm] + Gly-Cys [extracellular] + H2O [cytoplasm] => ADP [cytoplasm] + Gly-Cys [cytoplasm] + H+ [cytoplasm] + phosphate [cytoplasm]
   Genes: LK7_RS04480 or LK7_RS04490 or LK7_RS04475 or LK7_RS06805 or LK7_RS04245 or LK7_RS04500

217. Glycerol Transport via Channel
   Glycerol [cytoplasm] <=> Glycerol [extracellular]
   Genes: LK7_RS02935

218. Glycyl-L-glutamine transport via ABC system
   ATP [cytoplasm] + Glycyl-L-glutamine [extracellular] + H2O [cytoplasm] => ADP [cytoplasm] + Glycyl-L-glutamine [cytoplasm] + H+ [cytoplasm] + phosphate [cytoplasm]
   Genes: LK7_RS04480 or LK7_RS04490 or LK7_RS04475 or LK7_RS06805 or LK7_RS04500 or LK7_RS04245

219. Glycyl-L-glutamate transport via ABC system
   ATP [cytoplasm] + Glycyl-L-glutamate [extracellular] + H2O [cytoplasm] => ADP [cytoplasm] + Glycyl-L-glutamate [cytoplasm] + H+ [cytoplasm] + phosphate [cytoplasm]
   Genes: LK7_RS04480 or LK7_RS04490 or LK7_RS04475 or LK7_RS06805 or LK7_RS04245 or LK7_RS04500

220. Transport of Glycylleucine by the Apical Pept1 Amino Acid Transporters
   Glycylleucine [extracellular] + H+ [extracellular] => Glycylleucine [cytoplasm] + H+ [cytoplasm]
   Genes: LK7_RS04480 or LK7_RS04490 or LK7_RS04475 or LK7_RS06805 or LK7_RS04245 or LK7_RS04500

221. Glycyl-L-methionine transport via ABC system
   ATP [cytoplasm] + Glycyl-L-methionine [extracellular] + H2O [cytoplasm] => ADP [cytoplasm] + Glycyl-L-methionine [cytoplasm] + H+ [cytoplasm] + phosphate [cytoplasm]
   Genes: LK7_RS04480 or LK7_RS04490 or LK7_RS04475 or LK7_RS06805 or LK7_RS04245 or LK7_RS04500

222. Glycyl-L-phenylalanine transport via ABC system
   ATP [cytoplasm] + Glycylphenylalanine [extracellular] + H2O [cytoplasm] => ADP [cytoplasm] + Glycylphenylalanine [cytoplasm] + H+ [cytoplasm] + phosphate [cytoplasm]
   Genes: LK7_RS04480 or LK7_RS04490 or LK7_RS04475 or LK7_RS04245 or LK7_RS06805 or LK7_RS04500

223. Glycyl-L-proline transport via ABC system
   ATP [cytoplasm] + Glycylproline [extracellular] + H2O [cytoplasm] => ADP [cytoplasm] + Glycylproline [cytoplasm] + H+ [cytoplasm] + phosphate [cytoplasm]
   Genes: LK7_RS04480 or LK7_RS04490 or LK7_RS04475 or LK7_RS04245 or LK7_RS06805 or LK7_RS04500

224. Glycyl-L-tyrosine transport via ABC system
   ATP [cytoplasm] + Glycyl-L-tyrosine [extracellular] + H2O [cytoplasm] => ADP [cytoplasm] + Glycyl-L-tyrosine [cytoplasm] + H+ [cytoplasm] + phosphate [cytoplasm]
   Genes: LK7_RS04480 or LK7_RS04490 or LK7_RS04475 or LK7_RS04500 or LK7_RS06805 or LK7_RS04245

225. Glycine Reversible Transport via Proton Symport
   Glycine [extracellular] + H+ [extracellular] <=> Glycine [cytoplasm] + H+ [cytoplasm]
   Genes: 1334627.3.150_7.peg

226. Glucuronate transport in via proton symport Gemfibrozil 1-O-Beta-Glucuronide
   Gemfibrozil 1-O-Beta-Glucuronide [extracellular] + H+ [extracellular] => Gemfibrozil 1-O-Beta-Glucuronide [cytoplasm] + H+ [cytoplasm]

227. Glucuronate transport in via proton symport M3 Glucuronide
   M3 Glucuronide [extracellular] + H+ [extracellular] => M3 Glucuronide [cytoplasm] + H+ [cytoplasm]

228. beta-glucuronidase reaction product export Gemfibrozil M3 (Benzoic Acid Metabolite)
   Gemfibrozil M3 (Benzoic Acid Metabolite) [cytoplasm] => Gemfibrozil M3 (Benzoic Acid Metabolite) [extracellular]

229. Glucuronate transport in via proton symport M2 Glucuronide
   M2 Glucuronide [extracellular] + H+ [extracellular] => M2 Glucuronide [cytoplasm] + H+ [cytoplasm]

230. beta-glucuronidase reaction product export Gemfibrozil M2 (Benzyl Alcohol Metabolite)
   Gemfibrozil M2 (Benzyl Alcohol Metabolite) [cytoplasm] => Gemfibrozil M2 (Benzyl Alcohol Metabolite) [extracellular]

231. Glucuronate transport in via proton symport M1 Glucuronide
   M1 Glucuronide [extracellular] + H+ [extracellular] => M1 Glucuronide [cytoplasm] + H+ [cytoplasm]

232. beta-glucuronidase reaction product export Gemfibrozil M1 (4-Ring Hydroxylated Metabolite)
   Gemfibrozil M1 (4-Ring Hydroxylated Metabolite) [cytoplasm] => Gemfibrozil M1 (4-Ring Hydroxylated Metabolite) [extracellular]

233. beta-glucuronidase reaction product export Gemfibrozil
   Gemfibrozil [cytoplasm] => Gemfibrozil [extracellular]

234. Glucuronate transport in via proton symport glucuronide-thiomethyl-acetaminophen conjugate
   glucuronide-thiomethyl-acetaminophen conjugate [extracellular] + H+ [extracellular] => glucuronide-thiomethyl-acetaminophen conjugate [cytoplasm] + H+ [cytoplasm]

235. guanine transport in via proton symport
   Guanine [extracellular] + H+ [extracellular] => Guanine [cytoplasm] + H+ [cytoplasm]

236. H2O Transport via Diffusion
   H2O [extracellular] <=> H2O [cytoplasm]

237. Heme transport via ABC system, EC 3.6.3.41
   ATP [cytoplasm] + H2O [cytoplasm] + Protoheme [extracellular] => ADP [cytoplasm] + H+ [cytoplasm] + Protoheme [cytoplasm] + phosphate [cytoplasm]

238. Mercury (Hg+2) ABC transporter
   ATP [cytoplasm] + H2O [cytoplasm] + Hg2+ [cytoplasm] => ADP [cytoplasm] + H+ [cytoplasm] + Hg2+ [extracellular] + phosphate [cytoplasm]
   Genes: LK7_RS05740 or LK7_RS00435 or LK7_RS00100

239. Transport of L-Histidine by Y+ Transporter
   L-histidine [cytoplasm] <=> L-histidine [extracellular]
   Genes: 1334627.3.832_16.peg or 1334627.3.833_16.peg

240. Hydroxymethylpyrimidine transport via ABC
   4-Amino-5-hydroxymethyl-2-methylpyrimidine [extracellular] + ATP [cytoplasm] + H2O [cytoplasm] => 4-Amino-5-hydroxymethyl-2-methylpyrimidine [cytoplasm] + ADP [cytoplasm] + H+ [cytoplasm] + phosphate [cytoplasm]
   Genes: 1334627.3.185_26.peg or 1334627.3.186_29.peg or 1334627.3.187_28.peg

241. Glucuronate transport in via proton symport Hesperetin 3 7-Diglucuronide
   H+ [extracellular] + Hesperetin 3,7-Diglucuronide [extracellular] => H+ [cytoplasm] + Hesperetin 3,7-Diglucuronide [cytoplasm]

242. Glucuronate transport in via proton symport Hesperetin 3-O-Glucuronide 7-Sulfate
   H+ [extracellular] + Hesperetin 3-O-Glucuronide 7-Sulfate [extracellular] => H+ [cytoplasm] + Hesperetin 3-O-Glucuronide 7-Sulfate [cytoplasm]

243. beta-glucuronidase reaction product export Hesperetin 3-O-Sulfate
   Hesperetin 3-O-Sulfate [cytoplasm] => Hesperetin 3-O-Sulfate [extracellular]

244. Glucuronate transport in via proton symport Hesperetin 7-O-Glucuronide 3-Sulfate
   H+ [extracellular] + Hesperetin 7-O-Glucuronide 3-Sulfate [extracellular] => H+ [cytoplasm] + Hesperetin 7-O-Glucuronide 3-Sulfate [cytoplasm]

245. beta-glucuronidase reaction product export Hesperetin 7-O-Sulfate
   Hesperetin 7-O-Sulfate [cytoplasm] => Hesperetin 7-O-Sulfate [extracellular]

246. beta-glucuronidase reaction product export Hesperetin
   Hesperetin [cytoplasm] => Hesperetin [extracellular]

247. Hypoxanthine Transport
   Hypoxanthine [extracellular] <=> Hypoxanthine [cytoplasm]
   Genes: LK7_RS00375 or LK7_RS00400 or LK7_RS00390

248. Glucuronate transport in via proton symport ibuprofen acyl glucuronide
   H+ [extracellular] + ibuprofen acyl glucuronide [extracellular] => H+ [cytoplasm] + ibuprofen acyl glucuronide [cytoplasm]

249. beta-glucuronidase reaction product export ibuprofen-S
   ibuprofen-S [cytoplasm] => ibuprofen-S [extracellular]

250. L-isoleucine reversible transport via proton symport
   H+ [extracellular] + L-isoleucine [extracellular] <=> H+ [cytoplasm] + L-isoleucine [cytoplasm]
   Genes: LK7_RS05820 or LK7_RS00790 or LK7_RS05890

251. Transport of L-Isoleucine  via Sodium Symport
   L-isoleucine [extracellular] + Sodium [extracellular] => L-isoleucine [cytoplasm] + Sodium [cytoplasm]
   Genes: 1334627.3.1096_27.peg or 1334627.3.620_27.peg or 1334627.3.634_27.peg

252. Glucuronate transport in via proton symport Indomethacin Glucuronide
   H+ [extracellular] + Indomethacin Glucuronide [extracellular] => H+ [cytoplasm] + Indomethacin Glucuronide [cytoplasm]

253. beta-glucuronidase reaction product export Indomethacin
   Indomethacin [cytoplasm] => Indomethacin [extracellular]

254. inosine transport in via proton symport, irreversible
   H+ [extracellular] + Inosine [extracellular] => H+ [cytoplasm] + Inosine [cytoplasm]

255. Glucuronate transport in via proton symport Indanyl Glucuronide M1
   H+ [extracellular] + Indanyl Glucuronide M1 [extracellular] => H+ [cytoplasm] + Indanyl Glucuronide M1 [cytoplasm]

256. beta-glucuronidase reaction product export Indinavir
   Indinavir [cytoplasm] => Indinavir [extracellular]

257. Glucuronate transport in via proton symport Isosorbide 5-Mononitrate 2-Beta-D-Glucuronide
   H+ [extracellular] + Isosorbide 5-Mononitrate 2-Beta-D-Glucuronide [extracellular] => H+ [cytoplasm] + Isosorbide 5-Mononitrate 2-Beta-D-Glucuronide [cytoplasm]

258. beta-glucuronidase reaction product export Isosorbide 5-Mononitrate
   Isosorbide 5-Mononitrate [cytoplasm] => Isosorbide 5-Mononitrate [extracellular]

259. Glucuronate transport in via proton symport Ketoprofen Glucuronide
   H+ [extracellular] + Ketoprofen Glucuronide [extracellular] => H+ [cytoplasm] + Ketoprofen Glucuronide [cytoplasm]

260. beta-glucuronidase reaction product export Ketoprofen (2-(3-Benzoylphenyl)Propionic Acid)
   Ketoprofen (2-(3-Benzoylphenyl)Propionic Acid) [cytoplasm] => Ketoprofen (2-(3-Benzoylphenyl)Propionic Acid) [extracellular]

261. Lactose transport via PEP:Pyr PTS, EC 2.8.3.1
   Lactose [extracellular] + Phosphoenolpyruvate [cytoplasm] => Lactose 6-phosphate [cytoplasm] + Pyruvate [cytoplasm]
   Genes: LK7_RS03045 or LK7_RS02260 or LK7_RS03040 or LK7_RS02255 or LK7_RS03045 or LK7_RS02260

262. L-leucine reversible transport via proton symport
   H+ [extracellular] + L-leucine [extracellular] <=> H+ [cytoplasm] + L-leucine [cytoplasm]
   Genes: LK7_RS05820 or LK7_RS00790 or LK7_RS05890

263. Transport of L-Leucine via Sodium Symport
   L-leucine [extracellular] + Sodium [extracellular] => L-leucine [cytoplasm] + Sodium [cytoplasm]
   Genes: 1334627.3.1096_27.peg or 1334627.3.620_27.peg or 1334627.3.634_27.peg

264. beta-glucuronidase reaction product export Losartan-E3174/ losartan-M6
   Losartan-E3174/ losartan-M6 [cytoplasm] => Losartan-E3174/ losartan-M6 [extracellular]

265. Glucuronate transport in via proton symport Losartan-N1-glucuronide
   H+ [extracellular] + Losartan-N1-glucuronide [extracellular] => H+ [cytoplasm] + Losartan-N1-glucuronide [cytoplasm]

266. Glucuronate transport in via proton symport Losartan-M4 (glucuronide derivative)
   H+ [extracellular] + Losartan-M4 (glucuronide derivative) [extracellular] => H+ [cytoplasm] + Losartan-M4 (glucuronide derivative) [cytoplasm]

267. Glucuronate transport in via proton symport Losartan-N2-glucuronide / Losartan-M7
   H+ [extracellular] + Losartan-N2-glucuronide / Losartan-M7 [extracellular] => H+ [cytoplasm] + Losartan-N2-glucuronide / Losartan-M7 [cytoplasm]

268. beta-glucuronidase reaction product export Losartan
   Losartan [cytoplasm] => Losartan [extracellular]

269. L-lysine reversible transport via proton symport
   H+ [extracellular] + L-lysine [extracellular] <=> H+ [cytoplasm] + L-lysine [cytoplasm]
   Genes: 1334627.3.171_28.peg

270. L-Lactate Reversible Transport via Proton Symport
   H+ [extracellular] + L-lactate [extracellular] <=> H+ [cytoplasm] + L-lactate [cytoplasm]
   Genes: LK7_RS07075

271. na1[c]/malate symporter
   L-malate [extracellular] + Sodium [extracellular] <=> L-malate [cytoplasm] + Sodium [cytoplasm]
   Genes: LK7_RS03065

272. L-malate reversible transport via proton symport
   H+ [extracellular] + L-malate [extracellular] <=> H+ [cytoplasm] + L-malate [cytoplasm]
   Genes: LK7_RS03065

273. maltohexaose transport via ABC system
   ATP [cytoplasm] + H2O [cytoplasm] + Maltohexaose [extracellular] => ADP [cytoplasm] + H+ [cytoplasm] + Maltohexaose [cytoplasm] + phosphate [cytoplasm]
   Genes: LK7_RS01670 or LK7_RS01675 or LK7_RS01665

274. Maltotriose transport via ABC system, EC 3.6.3
   ATP [cytoplasm] + H2O [cytoplasm] + maltotriose [extracellular] => ADP [cytoplasm] + H+ [cytoplasm] + maltotriose [cytoplasm] + phosphate [cytoplasm]
   Genes: unknown gene and LK7_RS01675 and LK7_RS01665 and LK7_RS01670

275. maltose transport via ABC system, EC 3.6.3.19
   ATP [cytoplasm] + H2O [cytoplasm] + Maltose [extracellular] => ADP [cytoplasm] + H+ [cytoplasm] + Maltose [cytoplasm] + phosphate [cytoplasm]
   Genes: LK7_RS01660 or (LK7_RS01675 and LK7_RS01670 and LK7_RS01665)

276. maltose transport via PEP:Pyr PTS
   Maltose [extracellular] + Phosphoenolpyruvate [cytoplasm] => Maltose 6-phosphate [cytoplasm] + Pyruvate [cytoplasm]
   Genes: unknown genes and LK7_RS08610 and unknown gene

277. mannotriose transport via ABC transporter
   ATP [cytoplasm] + H2O [cytoplasm] + mannotriose (beta-1,4) [extracellular] => ADP [cytoplasm] + H+ [cytoplasm] + mannotriose (beta-1,4) [cytoplasm] + phosphate [cytoplasm]

278. mannose transport via ABC transporter
   ATP [cytoplasm] + H2O [cytoplasm] + D-Mannose [extracellular] => ADP [cytoplasm] + H+ [cytoplasm] + D-Mannose [cytoplasm] + phosphate [cytoplasm]

279. D-mannose transport via PEP:Pyr PTS
   D-Mannose [extracellular] + Phosphoenolpyruvate [cytoplasm] => D-Mannose 6-phosphate [cytoplasm] + Pyruvate [cytoplasm]
   Genes: LK7_RS07480 or ((LK7_RS01135 or LK7_RS07490) and (LK7_RS07485 or LK7_RS00335) and LK7_RS08610 and (LK7_RS07490 or LK7_RS00325) and unknown gene)

280. Glucuronate transport in via proton symport Midazolam-glucuronide
   H+ [extracellular] + Midazolam-Glucuronide [extracellular] => H+ [cytoplasm] + Midazolam-Glucuronide [cytoplasm]

281. Glucuronate transport in via proton symport Midazolam Glucuronide
   H+ [extracellular] + Midazolam Glucuronide [extracellular] => H+ [cytoplasm] + Midazolam Glucuronide [cytoplasm]

282. beta-glucuronidase reaction product export Midazolam
   Midazolam [cytoplasm] => Midazolam [extracellular]

283. L-methionyl-L-alanine transport via ABC system
   ATP [cytoplasm] + H2O [cytoplasm] + L-methionyl-L-alanine [extracellular] => ADP [cytoplasm] + H+ [cytoplasm] + L-methionyl-L-alanine [cytoplasm] + phosphate [cytoplasm]
   Genes: LK7_RS04480 or LK7_RS04490 or LK7_RS04475 or LK7_RS04500 or LK7_RS06805 or LK7_RS04245

284. D-methionine transport via ABC system
   ATP [cytoplasm] + H2O [cytoplasm] + D-Methionine [extracellular] => ADP [cytoplasm] + H+ [cytoplasm] + D-Methionine [cytoplasm] + phosphate [cytoplasm]
   Genes: LK7_RS04830 and LK7_RS04840 and unknown gene

285. L-methionine S-oxide transport via ABC system
   ATP [cytoplasm] + H2O [cytoplasm] + L-Methionine Sulfoxide [extracellular] => ADP [cytoplasm] + H+ [cytoplasm] + L-Methionine Sulfoxide [cytoplasm] + phosphate [cytoplasm]
   Genes: LK7_RS04830 and LK7_RS04840 and unknown gene

286. L-methionine R-oxide transport via ABC system
   ATP [cytoplasm] + H2O [cytoplasm] + L-methionine-R-sulfoxide [extracellular] => ADP [cytoplasm] + H+ [cytoplasm] + L-methionine-R-sulfoxide [cytoplasm] + phosphate [cytoplasm]
   Genes: LK7_RS04830 and LK7_RS04840 and unknown gene

287. L-methionine transport via ABC system
   ATP [cytoplasm] + H2O [cytoplasm] + L-methionine [extracellular] => ADP [cytoplasm] + H+ [cytoplasm] + L-methionine [cytoplasm] + phosphate [cytoplasm]
   Genes: 1334627.3.1177_24.peg or 1334627.3.1178_23.peg or 1334627.3.1179_25.peg or 1334627.3.1687_28.peg or 1334627.3.1688_27.peg or 1334627.3.1689_26.peg or 1334627.3.324_23.peg

288. Glucuronate transport in via proton symport Misonidazole Glucuronide
   H+ [extracellular] + Misonidazole Glucuronide [extracellular] => H+ [cytoplasm] + Misonidazole Glucuronide [cytoplasm]

289. beta-glucuronidase reaction product export Misonidazole
   Misonidazole [cytoplasm] => Misonidazole [extracellular]

290. Menaquinone secretion (menaquinone 7)
   Menaquinone 7 [extracellular] => Menaquinone 7 [cytoplasm]

291. Menaquinone Secretion/ Uptake (Menaquinone 8)
   Menaquinone 8 [cytoplasm] <=> Menaquinone 8 [extracellular]

292. mannitol transport via PEP:Pyr PTS
   D-Mannitol [extracellular] + Phosphoenolpyruvate [cytoplasm] => D-Mannitol 1-phosphate [cytoplasm] + Pyruvate [cytoplasm]
   Genes: unknown genes and LK7_RS08610 and unknown genes

293. manganese transport in via proton symport
   H+ [extracellular] + Mn2+ [extracellular] => H+ [cytoplasm] + Mn2+ [cytoplasm]

294. Glucuronate transport in via proton symport Morphine 3-Glucuronide
   H+ [extracellular] + Morphine 3-Glucuronide [extracellular] => H+ [cytoplasm] + Morphine 3-Glucuronide [cytoplasm]

295. Glucuronate transport in via proton symport Morphine 6-Glucuronide
   H+ [extracellular] + Morphine 6-Glucuronide [extracellular] => H+ [cytoplasm] + Morphine 6-Glucuronide [cytoplasm]

296. beta-glucuronidase reaction product export Morphine
   Morphine [cytoplasm] => Morphine [extracellular]

297. Glucuronate transport in via proton symport Metronidazole Beta-D-Glucuronide
   H+ [extracellular] + Metronidazole Beta-D-Glucuronide [extracellular] => H+ [cytoplasm] + Metronidazole Beta-D-Glucuronide [cytoplasm]

298. beta-glucuronidase reaction product export Metronidazole
   Metronidazole [cytoplasm] => Metronidazole [extracellular]

299. Nicotinic acid transport by proton symport reversible
   H+ [cytoplasm] + Nicotinate [cytoplasm] <=> H+ [extracellular] + Nicotinate [extracellular]

300. sodium transport out via proton antiport
   H+ [extracellular] + Sodium [cytoplasm] => H+ [cytoplasm] + Sodium [extracellular]
   Genes: LK7_RS01365 or LK7_RS00105 or (WP_003646869.1 and (LK7_RS01365 or LK7_RS00105))

301. Transport of Ammonium ion, EC 3.2.1.18
   Ammonium [extracellular] <=> Ammonium [cytoplasm]

302. Glucuronate transport in via proton symport Nisoldipine (M5) Glucuronide
   H+ [extracellular] + Nisoldipine (M5) Glucuronide [extracellular] => H+ [cytoplasm] + Nisoldipine (M5) Glucuronide [cytoplasm]

303. beta-glucuronidase reaction product export Nisoldipine (M5)
   Nisoldipine (M5) [cytoplasm] => Nisoldipine (M5) [extracellular]

304. Glucuronate transport in via proton symport Norverapamil Glucuronide
   H+ [extracellular] + Norverapamil Glucuronide [extracellular] => H+ [cytoplasm] + Norverapamil Glucuronide [cytoplasm]

305. beta-glucuronidase reaction product export Norverapamil
   Norverapamil [cytoplasm] => Norverapamil [extracellular]

306. Glucuronate transport in via proton symport N-Hydroxylated Phenacetin Glucuronide
   N-Hydroxylated Phenacetin Glucuronide [extracellular] + H+ [extracellular] => N-Hydroxylated Phenacetin Glucuronide [cytoplasm] + H+ [cytoplasm]

307. beta-glucuronidase reaction product export N-Hydroxylated Phenacetin
   N-Hydroxylated Phenacetin [cytoplasm] => N-Hydroxylated Phenacetin [extracellular]